One subsystem of Bacteroides vulgatus ATCC 8482 (cgj-tang/MAMBO_MCMC_run), a genome-scale metabolic model of Phocaeicola vulgatus ATCC 8482: 3 reactions.
The model file names no subsystems; reactions are grouped by the subsystem or pathway that their identifiers have in BiGG, VMH, KEGG or MetaCyc, so a group may be only a fragment of its pathway.

1. 2-oxoisovalerate dehydrogenase (acylating; 4-methyl-2-oxopentaoate), EC 1.2.1.25
   4-methyl-2-oxopentanoate + CoA + NAD+ ⇌ CO2 + Isovaleryl-CoA + NADH  (cytosol)

2. 2-oxoisovalerate dehydrogenase (acylating; 3-methyl-2-oxobutanoate), EC 1.2.1.25
   3-methyl-2-oxobutanoate + CoA + NAD+ → CO2 + isobutyryl-CoA(4-) + NADH  (cytosol)

3. 2-oxoisovalerate dehydrogenase (acylating; 3-methyl-2-oxopentanoate), EC 1.2.1.25
   3-methyl-2-oxopentanoate + CoA + NAD+ → 2-methylbutanoyl-CoA(4-) + CO2 + NADH  (cytosol)

Subsystem: Valine, leucine and isoleucine degradation